HOP92 (SysBioChalmers/EnzymeConstrained_humanModels): Aminoacyl-tRNA biosynthesis
Organism: Homo sapiens
20 reactions and 27 genes.

1. HMR_5130, EC 6.1.1.1
   ATP + tRNA(tyr) + tyrosine → AMP + L-tyrosyl-tRNA(tyr) + PPi  (cytosol)
   Genes: YARS1

2. HMR_5131, EC 6.1.1.7
   alanine + ATP + tRNA(ala) → AMP + L-alanyl-tRNA(ala) + PPi  (cytosol)
   Genes: AARS1

3. HMR_5132, EC 6.1.1.19
   arginine + ATP + tRNA(arg) → AMP + L-arginyl-tRNA(arg) + PPi  (cytosol)
   Genes: RARS1

4. HMR_5133, EC 6.1.1.22
   asparagine + ATP + tRNA(asn) → AMP + L-asparaginyl-tRNA(asn) + PPi  (cytosol)
   Genes: NARS1

5. HMR_5134, EC 6.1.1.12
   aspartate + ATP + tRNA(asp) → AMP + L-aspartyl-tRNA(asp) + PPi  (cytosol)
   Genes: DARS1

6. HMR_5135, EC 6.1.1.16
   ATP + cysteine + tRNA(cys) → AMP + L-cysteinyl-tRNA(cys) + PPi  (cytosol)
   Genes: CARS1 or ENSG00000278191

7. HMR_5136, EC 6.1.1.18
   ATP + glutamine + tRNA(gln) → AMP + L-glutaminyl-tRNA(gln) + PPi  (cytosol)
   Genes: QARS1

8. HMR_5137, EC 6.1.1.17
   ATP + glutamate + tRNA(glu) → AMP + L-glutamyl-tRNA(glu) + PPi  (cytosol)
   Genes: EPRS1

9. HMR_5138, EC 6.1.1.14
   ATP + glycine + tRNA(gly) → AMP + glycyl-tRNA(gly) + PPi  (cytosol)
   Genes: GARS1

10. HMR_5139, EC 6.1.1.21
   ATP + histidine + tRNA(his) → AMP + L-histidyl-tRNA(his) + PPi  (cytosol)
   Genes: HARS1

11. HMR_5140, EC 6.1.1.5
   ATP + isoleucine + tRNA(ile) → AMP + L-isoleucyl-tRNA(ile) + PPi  (cytosol)
   Genes: IARS1

12. HMR_5141, EC 6.1.1.4
   ATP + leucine + tRNA(leu) → AMP + L-leucyl-tRNA(leu) + PPi  (cytosol)
   Genes: LARS1

13. HMR_5142, EC 6.1.1.6
   ATP + lysine + tRNA(lys) → AMP + L-lysyl-tRNA(lys) + PPi  (cytosol)
   Genes: KARS1

14. HMR_5143, EC 6.1.1.10
   ATP + methionine + tRNA(met) → AMP + L-methionyl-tRNA(met) + PPi  (cytosol)
   Genes: MARS1

15. HMR_5145, EC 6.1.1.20
   ATP + phenylalanine + tRNA(phe) → AMP + L-phenylalanyl-tRNA(phe) + PPi  (cytosol)
   Genes: FARSB and FARSA

16. HMR_5146, EC 6.1.1.15
   ATP + proline + tRNA(pro) → AMP + L-prolyl-tRNA(pro) + PPi  (cytosol)
   Genes: EPRS1

17. HMR_5147, EC 6.1.1.11
   ATP + serine + tRNA(ser) → AMP + L-seryl-tRNA(ser) + PPi  (cytosol)
   Genes: SARS1

18. HMR_5148, EC 6.1.1.3
   ATP + threonine + tRNA(thr) → AMP + L-threonyl-tRNA(thr) + PPi  (cytosol)
   Genes: TARS1

19. HMR_5149, EC 6.1.1.2
   ATP + tRNA(trp) + tryptophan → AMP + L-tryptophanyl-tRNA(trp) + PPi  (cytosol)
   Genes: WARS1

20. HMR_5150, EC 6.1.1.9
   ATP + tRNA(val) + valine → AMP + L-valyl-tRNA(val) + PPi  (cytosol)
   Genes: ENSG00000096171 or VARS1 or ENSG00000224264 or ENSG00000226589 or ENSG00000227686 or ENSG00000231116 or ENSG00000231945